EMBL GEMs Clostridium sulfidigenes 113A: Arginine and proline metabolism
Organism: Clostridium sulfidigenes 113A
20 reactions and 16 genes.
The model file names no subsystems; reactions are grouped by the subsystem or pathway that their identifiers have in BiGG, VMH, KEGG or MetaCyc, so a group may be only a fragment of its pathway.

1. Adenosylmethionine decarboxylase, EC 4.1.1.50
   S-Adenosyl-L-methionine + H+ → S-Adenosylmethioninamine + CO2  (cytosol)
   Genes: WP_035134951.1

2. Spermidine synthase, EC 2.5.1.16
   S-Adenosylmethioninamine + Putrescine → 5-Methylthioadenosine + H+ + Spermidine  (cytosol)
   Genes: WP_035134950.1

3. Methylthioadenosine nucleosidase, EC 3.2.2.9
   5-Methylthioadenosine + H2O → 5-Methylthio-D-ribose + Adenine  (cytosol)
   Genes: WP_035129310.1 or WP_035129875.1

4. Aminopeptidase (pro-gly)
   H2O + L-Prolinylglycine → Glycine + L-Proline  (cytosol)
   Genes: WP_035133901.1 or WP_035135594.1 or WP_051823919.1

5. Arginine decarboxylase, EC 4.1.1.19
   L-Arginine + H+ → Agmatine + CO2  (cytosol)
   Genes: WP_035130777.1 or WP_035134376.1

6. Agmatinase, EC 3.5.3.11
   Agmatine + H2O → Putrescine + Urea  (cytosol)

7. Putrescine Transaminase, EC 2.6.1.82
   2-Oxoglutarate + Putrescine → 4-Aminobutanal + L-Glutamate  (cytosol)

8. Aminobutyraldehyde dehydrogenase, EC 1.2.1.3
   4-Aminobutanal + H2O + NAD+ → 4-Aminobutanoate + 2 H+ + NADH  (cytosol)
   Genes: WP_035134294.1

9. 4-aminobutyrate transaminase, EC 2.6.1.19
   4-Aminobutanoate + 2-Oxoglutarate → L-Glutamate + Succinic semialdehyde  (cytosol)

10. N-acetylglutamate synthase, EC 2.3.1.1
   Acetyl-CoA + L-Glutamate → N-Acetyl-L-glutamate + CoA + H+  (cytosol)

11. Glutamate 5-kinase, EC 2.7.2.11
   ATP + L-Glutamate → ADP + L-Glutamate 5-phosphate  (cytosol)
   Genes: WP_035131243.1

12. Glutamate 5 semialdehyde dehydrogenase, EC 1.2.1.41
   L-Glutamate 5-phosphate + H+ + NADH → L-Glutamate 5-semialdehyde + NAD+ + Phosphate  (cytosol)

13. L-glutamate 5-semialdehyde dehydratase (spontaneous)
   L-Glutamate 5-semialdehyde → 1-Pyrroline-5-carboxylate + H+ + H2O  (cytosol)
   Genes: none (spontaneous)

14. Pyrroline-5-carboxylate reductase, EC 1.5.1.2
   1-Pyrroline-5-carboxylate + 2 H+ + NADPH → NADP+ + L-Proline  (cytosol)
   Genes: WP_035131685.1

15. Pyrroline-5-carboxylate reductase(nadh), EC 1.5.99.8
   1-Pyrroline-5-carboxylate + 2 H+ + NADH → NAD+ + L-Proline  (cytosol)
   Genes: WP_035131685.1

16. Succinate-semialdehyde dehydrogenase (NAD), EC 1.2.1.24
   H2O + NAD+ + Succinic semialdehyde → 2 H+ + NADH + Succinate  (cytosol)
   Genes: WP_035134294.1

17. Succinate-semialdehyde dehydrogenase (NADP), EC 1.2.1.79
   H2O + NADP+ + Succinic semialdehyde → 2 H+ + NADPH + Succinate  (cytosol)
   Genes: WP_035134294.1

18. Carbamoyl-phosphate synthase (glutamine-hydrolysing), EC 6.3.5.5
   2 ATP + L-Glutamine + H2O + Bicarbonate → 2 ADP + Carbamoyl phosphate + L-Glutamate + 2 H+ + Phosphate  (cytosol)
   Genes: WP_035132994.1 and WP_035133028.1

19. Ornithine carbamoyltransferase, EC 2.1.3.3
   Carbamoyl phosphate + Ornithine ⇌ L-Citrulline + H+ + Phosphate  (cytosol)
   Genes: WP_035132877.1 or WP_035133622.1

20. Ornithine Decarboxylase, EC 4.1.1.17
   H+ + Ornithine → CO2 + Putrescine  (cytosol)
   Genes: WP_035130777.1 or WP_035134376.1